One subsystem of AGORA2 Ruminococcus bicirculans ERR1022485, a genome-scale metabolic model of Ruminococcus bicirculans ERR1022485, version 2.01: 11 reactions and 13 genes.

reaction | equation | compartment | EC | gene rule | PMID
Adenosylhomocysteinase | S-Adenosyl-L-homocysteine + H2O <=> Adenosine + L-homocysteine | cytosol | 3.3.1.1 | ERR1022485.contigs.RAST.CDS.2453 | -
O-Acetyl-L-homoserine acetate-lyase | O-Acetyl-L-homoserine + Reduced thioredoxin + thiosulfate(2-) <=> Acetate + H+ + L-homocysteine + Sulfite + Oxidized thioredoxin | cytosol | 2.5.1.49 | ERR1022485.contigs.RAST.CDS.2019 or ERR1022485.contigs.RAST.CDS.1305 or ERR1022485.contigs.RAST.CDS.1719 or ERR1022485.contigs.RAST.CDS.2765 or ERR1022485.contigs.RAST.CDS.55 or ERR1022485.contigs.RAST.CDS.1162 | -
cysteine synthase (Thiosulfate) | O-Acetyl-L-serine + Reduced thioredoxin + thiosulfate(2-) <=> Acetate + L-cysteine + H+ + Sulfite + Oxidized thioredoxin | cytosol | 2.5.1.47 | ERR1022485.contigs.RAST.CDS.2573 | -
5-MethyltetrahydrofolateL-homocysteine S-methyltransferase | 5-Methyltetrahydrofolate + L-homocysteine <=> H+ + L-methionine + 5,6,7,8-Tetrahydrofolate | cytosol | 2.1.1.13 | ERR1022485.contigs.RAST.CDS.2195 or ERR1022485.contigs.RAST.CDS.2196 | -
Methionine Adenosyltransferase | ATP + H2O + L-methionine => S-Adenosyl-L-methionine + phosphate + Diphosphate | cytosol | 2.5.1.6 | ERR1022485.contigs.RAST.CDS.2164 | -
homoserine O-trans-acetylase | Acetyl-CoA + L-homoserine <=> O-Acetyl-L-homoserine + CoA | cytosol | 2.3.1.31 | - | -
O-acetylhomoserine (thiol)-lyase | O-Acetyl-L-homoserine + Hydrogen sulfide => Acetate + H+ + L-homocysteine | cytosol | 2.5.1.49 | ERR1022485.contigs.RAST.CDS.1162 or ERR1022485.contigs.RAST.CDS.55 or ERR1022485.contigs.RAST.CDS.2765 or ERR1022485.contigs.RAST.CDS.1305 or ERR1022485.contigs.RAST.CDS.1719 or ERR1022485.contigs.RAST.CDS.2019 | -
homoserine O-succinyltransferase | L-homoserine + Succinyl-CoA => CoA + O-Succinyl-L-homoserine | cytosol | 2.3.1.46 | ERR1022485.contigs.RAST.CDS.1452 | -
O-succinylhomoserine lyase (H2S), irreversible | Hydrogen sulfide + O-Succinyl-L-homoserine => H+ + L-homocysteine + Succinate | cytosol | 4.2.99.9 | ERR1022485.contigs.RAST.CDS.1162 or ERR1022485.contigs.RAST.CDS.55 or ERR1022485.contigs.RAST.CDS.2765 or ERR1022485.contigs.RAST.CDS.1719 or ERR1022485.contigs.RAST.CDS.1305 or ERR1022485.contigs.RAST.CDS.2019 | -
Serine acetyltransferase (EC 2.3.1.30) | Acetyl-CoA + L-serine => O-Acetyl-L-serine + CoA | cytosol | 2.3.1.30 | ERR1022485.contigs.RAST.CDS.2513 | -
cysteine synthase | O-Acetyl-L-serine + Hydrogen sulfide => Acetate + L-cysteine + H+ | cytosol | 2.5.1.47 | ERR1022485.contigs.RAST.CDS.2573 | -

Genes: ERR1022485.contigs.RAST.CDS.2453, ERR1022485.contigs.RAST.CDS.1162, ERR1022485.contigs.RAST.CDS.55, ERR1022485.contigs.RAST.CDS.2765, ERR1022485.contigs.RAST.CDS.1305, ERR1022485.contigs.RAST.CDS.1719, ERR1022485.contigs.RAST.CDS.2019, ERR1022485.contigs.RAST.CDS.2573, ERR1022485.contigs.RAST.CDS.1452, ERR1022485.contigs.RAST.CDS.2164, ERR1022485.contigs.RAST.CDS.2195, ERR1022485.contigs.RAST.CDS.2196, ERR1022485.contigs.RAST.CDS.2513

Subsystem: Methionine and cysteine metabolism